Peroxisome - Xanthomonas citri subsp. citri Aw12879
KEGG pathway xci04146
Organism: Xanthomonas citri subsp. citri Aw12879 (Prokaryotes > Bacteria > other Gammaproteobacteria > Xanthomonas)
Projected from a reference pathway through KEGG orthologs, so not all of it need apply to this organism.
Class: Cellular Processes > Transport and catabolism

Genes:
caiC (XCAW_02519): Acyl-CoA synthetases (AMP-forming) [K01897; EC 6.2.1.3]
nPY1 (XCAW_00915): NTP pyrophosphohydrolase containing a Zn-finger [K03426; EC 3.6.1.22]
icd (XCAW_04595): Monomeric isocitrate dehydrogenase [K00031; EC 1.1.1.42]
leuA (XCAW_02550): Hydroxymethylglutaryl-CoA lyase [K01640; EC 4.1.3.4]
katE (XCAW_00271): Catalase [K03781; EC 1.11.1.6]
katE (XCAW_00312): Catalase [K03781; EC 1.11.1.6]
katE (XCAW_03143): Catalase [K03781; EC 1.11.1.6]
yojM (XCAW_00606): Superoxide dismutase like protein [K04565; EC 1.15.1.1]
sodC2 (XCAW_00607): Superoxide dismutase [K04565; EC 1.15.1.1]
sodA (XCAW_01500): Superoxide dismutase [K04564; EC 1.15.1.1]
sodA (XCAW_02051): Superoxide dismutase [K04564; EC 1.15.1.1]
